Nitrogen cycle - Aeromonas hydrophila pc104A
KEGG pathway ahp01310
Organism: Aeromonas hydrophila pc104A (Prokaryotes > Bacteria > other Gammaproteobacteria > Aeromonas)
Genes are placed on KEGG's reference pathway by orthology. The organism may not use every step.
Class: Pathway map

## Dissimilatory nitrate reduction, nitrate => ammonia (module M00530, complete in this genome)
(1) Nitrate => Nitrite. Nitrite + Acceptor + H2O <=> Nitrate + Reduced acceptor (R00798, EC 1.7.99.-). Catalysed by assimilatory nitrate reductase catalytic subunit: V429_18915; nitrate reductase (cytochrome): V429_09010; nitrate reductase (cytochrome), electron transfer subunit: V429_09025. Alternatively: 2 Ferrocytochrome + Nitrate <=> 2 Ferricytochrome + Nitrite + H2O (R03071, EC 1.9.6.1). Catalysed by nitrate reductase (cytochrome): V429_09010.
(2) Nitrite => Ammonia. Ammonia + 3 NAD+ + 2 H2O <=> Nitrite + 3 NADH + 3 H+ (R00787, EC 1.7.1.15). Catalysed by nitrite reductase (NADH) large subunit: V429_18885, V429_22680; nitrite reductase (NADH) small subunit: V429_18880, nirD (V429_22690). Alternatively: Ammonia + 2 H2O + 6 Ferricytochrome c <=> Nitrite + 6 Ferrocytochrome c + 6 H+ (R05712, EC 1.7.2.2). Catalysed by nitrite reductase (cytochrome c-552): nrfA (V429_10945).

## Modules complete in this genome
* Dissimilatory nitrate reduction, nitrate => ammonia (M00530)
